Amino Acid Metabolism in an organism or community that the file does not name
Subsystem of SRR9220208.asm1 (Gibbons-Lab/2021_microbiome_course_data), a genome-scale metabolic model of an organism or community that the file does not name. It holds 52 reactions and 24 genes.
The model file names no subsystems; reactions are grouped by the subsystem or pathway that their identifiers have in BiGG, VMH, KEGG or MetaCyc, so a group may be only a fragment of its pathway.

1. 2 methylbutanal dehydrogenase acid forming
   2 methylbutyraldehyde + H2O + NAD+ ⇌ 2 methyl butanoic acid + 2 H+ + NADH  (cytosol)

2. O3-Acetyl-L-serine acetate-lyase (adding hydrogen sulfide)
   O-Acetyl-L-serine + Reduced thioredoxin + Thiosulfate → Acetate + L-Cysteine + Sulfite + Oxidized thioredoxin + H+  (cytosol)
   Genes: k141_57_5

3. Aspartate transaminase
   2-Oxoglutarate + L-Cysteine → L-Glutamate + Mercaptopyruvate  (cytosol)
   Genes: k141_53_25

4. Aminopeptidase
   Ala L glu L + H2O ⇌ L-Alanine + L-Glutamate  (cytosol)
   Genes: k141_82_26

5. Aminopeptidase
   Ala-Gln + H2O ⇌ L-Alanine + L-Glutamine  (cytosol)
   Genes: k141_82_26

6. Aminopeptidase
   Ala L asp L + H2O ⇌ L-Alanine + L-Aspartate  (cytosol)
   Genes: k141_82_26

7. Aminopeptidase
   H2O + H+ + Met L ala L C8H16N2O3S ⇌ L-Alanine + L-Methionine  (cytosol)
   Genes: k141_82_26

8. Aminopeptidase
   Ala-L-Thr-L + H2O ⇌ L-Alanine + L-Threonine  (cytosol)
   Genes: k141_82_26

9. Aminopeptidase
   L-alanylglycine + H2O ⇌ L-Alanine + Glycine  (cytosol)
   Genes: k141_82_26

10. Aminopeptidase
   Ala-Leu + H2O ⇌ L-Alanine + L-Leucine  (cytosol)
   Genes: k141_82_26

11. Aminopeptidase
   Ala-His + H2O ⇌ L-Alanine + L-Histidine  (cytosol)
   Genes: k141_82_26

12. Gly-Leu aminopeptidase
   Gly-Leu + H2O ⇌ Glycine + L-Leucine + H+  (cytosol)
   Genes: k141_82_26

13. Aminopeptidase
   Gly asn L + H2O ⇌ L-Asparagine + Glycine  (cytosol)
   Genes: k141_82_26

14. Aminopeptidase
   Gly asp L + H2O ⇌ L-Aspartate + Glycine  (cytosol)
   Genes: k141_82_26

15. Argininosuccinate synthase, reversible
   L-Aspartate + ATP + L-Citrulline → AMP + N(omega)-(L-Arginino)succinate + Diphosphate + H+  (cytosol)
   Genes: k141_82_180

16. L-Aspartate 2-oxoglutarate aminotransferase
   L-Arogenate + Oxaloacetate ⇌ L-Aspartate + Prephenate + H+  (cytosol)
   Genes: k141_56_10

17. Aminopeptidase
   Gly-Gln + H2O ⇌ L-Glutamine + Glycine  (cytosol)
   Genes: k141_82_26

18. Carbamoyl-phosphate synthase (glutamine-hydrolysing)
   2 ATP + L-Glutamine + H2O + Bicarbonate → 2 ADP + Carbamoyl phosphate + L-Glutamate + 2 H+ + Phosphate  (cytosol)
   Genes: k141_44_29 and k141_44_30

19. Ornithine carbamoyltransferase
   Carbamoyl phosphate + Ornithine ⇌ L-Citrulline + H+ + Phosphate  (cytosol)
   Genes: k141_38_15

20. Aminopeptidase
   Gly glu L + H2O ⇌ L-Glutamate + Glycine  (cytosol)
   Genes: k141_82_26

21. Ornithine transacetylase, EC 2.3.1.35
   N2-Acetyl-L-ornithine + L-Glutamate ⇌ N-Acetyl-L-glutamate + Ornithine  (cytosol)
   Genes: k141_75_71

22. Acetylglutamate kinase
   N-Acetyl-L-glutamate + ATP → N-Acetyl-L-glutamyl 5-phosphate + ADP  (cytosol)
   Genes: k141_75_70

23. Aminopeptidase
   Gly-Met + H2O ⇌ Glycine + L-Methionine  (cytosol)
   Genes: k141_82_26

24. Gly-Cys aminopeptidase
   Gly-Cys + H2O ⇌ L-Cysteine + Glycine + H+  (cytosol)
   Genes: k141_82_26

25. Gly-Phe aminopeptidase
   Gly-Phe + H2O ⇌ Glycine + L-Phenylalanine + H+  (cytosol)
   Genes: k141_82_26

26. Gly-Try aminopeptidase
   Gly-Tyr + H2O ⇌ Glycine + L-Tyrosine + H+  (cytosol)
   Genes: k141_82_26

27. Pyridoxal-5-phosphate synthase
   Glyceraldehyde 3-phosphate + L-Glutamine + Alpha-D-Ribose 5-phosphate → L-Glutamate + 3 H2O + H+ + Phosphate + Pyridoxal 5'-phosphate  (cytosol)
   Genes: k141_12_98 or (k141_12_97 and k141_12_98)

28. Pyridoxal-5-phosphate synthase
   Glyceraldehyde 3-phosphate + L-Glutamine + D-Ribulose 5-phosphate → L-Glutamate + 3 H2O + H+ + Phosphate + Pyridoxal 5'-phosphate  (cytosol)
   Genes: k141_12_97 and k141_12_98

29. Phospho-threonine phosphatase
   H2O + L-Threonine O-3-phosphate ⇌ Phosphate + L-Threonine  (cytosol)
   Genes: k141_29_18

30. Aminopeptidase
   Gly pro L C7H12N2O3 + H2O → Glycine + H+ + L-Proline  (cytosol)
   Genes: k141_82_26

31. Aminopeptidase
   H2O + Proline-histidine-glutamine tripeptide → L-Glutamate + L-Histidine + L-Proline  (cytosol)
   Genes: k141_82_26

32. Aminopeptidase
   H2O + Lysine-glutamine-glycine tripeptide → L-Glutamate + Glycine + L-Lysine  (cytosol)
   Genes: k141_82_26

33. Aminopeptidase
   Glycine-glycine-glutamine tripeptide + H2O → L-Glutamine + 2 Glycine  (cytosol)
   Genes: k141_82_26

34. Aminopeptidase
   H2O + Serine-glutamine-glycine tripeptide → L-Glutamate + Glycine + L-Serine  (cytosol)
   Genes: k141_82_26

35. Aspartate-semialdehyde dehydrogenase
   4-Phospho-L-aspartate + NADPH + H+ ⇌ L-Aspartate 4-semialdehyde + NADP+ + Phosphate  (cytosol)
   Genes: k141_7_55

36. Cystathionine gamma-lyase
   O-Acetyl-L-serine + L-Homocysteine → Acetate + L-Cystathionine + H+  (cytosol)
   Genes: k141_91_79

37. 3-deoxy-D-arabino-heptulosonate 7-phosphate synthetase
   D-Erythrose 4-phosphate + H2O + Phosphoenolpyruvate → 2-Dehydro-3-deoxy-D-arabino-heptonate 7-phosphate + Phosphate  (cytosol)
   Genes: k141_47_47

38. 3-dehydroquinate synthase
   2-Dehydro-3-deoxy-D-arabino-heptonate 7-phosphate → 3-Dehydroquinate + Phosphate  (cytosol)
   Genes: k141_47_49

39. Homoserine kinase
   ATP + L-Homoserine → ADP + O-Phospho-L-homoserine + H+  (cytosol)
   Genes: k141_7_58

40. L-Histidinol NAD oxidoreductase
   L-Histidinol + NAD+ → H+ + L-Histidinal + NADH  (cytosol)
   Genes: k141_21_29

41. L-Histidinal NAD oxidoreductase
   H2O + L-Histidinal + NAD+ → 2 H+ + L-Histidine + NADH  (cytosol)
   Genes: k141_21_29

42. Phosphoribosyl-ATP pyrophosphatase
   H2O + 1-(5-Phosphoribosyl)-ATP → Diphosphate + 1-(5-Phosphoribosyl)-AMP + H+  (cytosol)
   Genes: k141_21_23

43. 3-phosphoshikimate 1-carboxyvinyltransferase
   Phosphoenolpyruvate + Shikimate 5-phosphate ⇌ 5-O-(1-Carboxyvinyl)-3-phosphoshikimate + Phosphate  (cytosol)
   Genes: k141_47_50

44. Chorismate synthase
   5-O-(1-Carboxyvinyl)-3-phosphoshikimate → Chorismate + Phosphate  (cytosol)
   Genes: k141_47_51

45. 2 oxobutanoyl coa phosphotransacetylation
   2-Methylbutanoyl-CoA + Phosphate → 2 methylbutanoyl p + CoA  (cytosol)
   Genes: k141_91_12

46. 2 methylbutanoyl p acyl kinase
   2 methylbutanoyl p + ADP → 2 methyl butanoic acid + ATP  (cytosol)
   Genes: k141_91_13

47. Isovaleryl coa phosphotransacetylation
   Isovaleryl-CoA + Phosphate → CoA + Isovaleryl phosphate  (cytosol)
   Genes: k141_91_12

48. Isovaleryl p acyl kinase
   ADP + Isovaleryl phosphate → 3 methylbutanoic acid + ATP  (cytosol)
   Genes: k141_91_13

49. Isobutyryl phosphotransacetylase
   Isobutyryl-CoA + Phosphate → CoA + Isobutyryl phosphate  (cytosol)
   Genes: k141_91_12

50. Isobutyryl p acyl kinase
   ADP + Isobutyryl phosphate → 2 methylpropanoic acid + ATP  (cytosol)
   Genes: k141_91_13

51. 2 methylpropanoic acid transport H symport
   2 methylpropanoic acid [cytosol] + H+ [cytosol] ⇌ 2 methylpropanoic acid [extracellular space] + H+ [extracellular space]

52. Phenylpyruvate oxidation chemical
   O2 + Phenylpyruvate → Benzaldehyde + H+ + Oxalate  (cytosol)